One subsystem of iSR432 (desmondlun/MOST), a genome-scale metabolic model of an organism or community that the file does not name: 7 reactions.

1. ribonucleoside-triphosphatereductase(GTP), EC 1.17.4.2
   GTP C10H12N5O14P3 + Reduced thioredoxin => DGTP C10H12N5O13P3 + H2O + Oxidized thioredoxin  (cytosol)

2. nucleoside-triphosphatase(dGTP), EC 3.6.1.15
   DGTP C10H12N5O13P3 + H2O => DGDP C10H12N5O10P2 + H+ + Phosphate  (cytosol)

3. ribonucleoside-triphosphatereductase(CTP), EC 1.17.4.2
   CTP C9H12N3O14P3 + Reduced thioredoxin => DCTP C9H12N3O13P3 + H2O + Oxidized thioredoxin  (cytosol)

4. ribonucleoside-triphosphatereductase(ATP), EC 1.17.4.2
   ATP C10H12N5O13P3 + Reduced thioredoxin => DATP C10H12N5O12P3 + H2O + Oxidized thioredoxin  (cytosol)

5. cytidinekinase(GTP), EC 2.7.1.48
   Cytidine + GTP C10H12N5O14P3 => CMP C9H12N3O8P + GDP C10H12N5O11P2 + H+  (cytosol)

6. nucleoside-triphosphatase(GTP), EC 3.6.1.15
   GTP C10H12N5O14P3 + H2O => GDP C10H12N5O11P2 + H+ + Phosphate  (cytosol)

7. uridylatekinase(dUMP), EC 2.7.4.22
   ATP C10H12N5O13P3 + DUMP C9H11N2O8P <=> ADP C10H12N5O10P2 + DUDP C9H11N2O11P2  (cytosol)

Subsystem: Nucleotide Salvage Pathway